Biotin metabolism in Helicobacter pylori HPAG1
Subsystem of AGORA2 Helicobacter pylori HPAG1, a genome-scale metabolic model of Helicobacter pylori HPAG1, version 2.01. It holds 8 reactions and 8 genes.
Reactions are grouped by the subsystem they have in other AGORA2 strains.

- L-alanine + H+ + Pimeloyl-CoA ⇌ 8-Amino-7-oxononanoate + CO2 + CoA in the cytoplasm. 8-amino-7-oxononanoate synthase (EC 2.3.1.47), no gene assigned. MetaNetX MNXR733.
- 8-Amino-7-oxononanoate + S-Adenosyl-L-methionine ⇌ S-Adenosyl-4-methylthio-2-oxobutanoate + 7,8-Diaminononanoate in the cytoplasm. adenosylmethionine-8-amino-7-oxononanoate transaminase (EC 2.6.1.62), encoded by 357544.13.997.peg. MetaNetX MNXR700.
- ATP + CO2 + 7,8-Diaminononanoate → ADP + Dethiobiotin + 3 H+ + phosphate in the cytoplasm. dethiobiotin synthase (EC 6.3.3.3), encoded by 357544.13.30.peg. MetaNetX MNXR1455.
- S-Adenosyl-L-methionine + Dethiobiotin + Sulfur → Biotin + 5-Deoxyadenosine + H+ + L-methionine in the cytoplasm. Biotin synthase (EC 2.8.1.6), encoded by 357544.13.1379.peg. MetaNetX MNXR81823.
- d-biotin d-sulfoxide + H+ + NADH → Biotin + H2O + NAD+ in the cytoplasm. Biotin sulfoxide reductase (EC 1.-.-.-), encoded by HPAG1_RS04995 or WP_000028335.1. MetaNetX MNXR26767.
- d-biotin d-sulfoxide + H+ + NADPH → Biotin + H2O + NADP+ in the cytoplasm. Biotin sulfoxide reductase (EC 1.-.-.-), encoded by HPAG1_RS04995 or WP_000028335.1. MetaNetX MNXR26768.
- Holocarboxylase (biotin covalent bound to Lys residue of apoC) + ATP + Bicarbonate → ADP + Carboxybiotin-carboxyl-carrier protein + H+ + phosphate in the cytoplasm. biotin-carboxyl-carrier-protein:carbon-dioxide ligase (ADP-forming), encoded by unknown gene and HPAG1_RS05180 and unknown gene and HPAG1_RS05175.
- S-Adenosyl-L-methionine + Malonyl-CoA → S-Adenosyl-L-homocysteine + Malonyl-CoA methyl ester in the cytoplasm. Malonyl-CoA methyltransferase BioC (EC 2.1.1.197), encoded by 357544.13.1247.peg.

Genes: 357544.13.997.peg, HPAG1_RS04995, WP_000028335.1, HPAG1_RS05180, HPAG1_RS05175, 357544.13.1379.peg, 357544.13.30.peg, 357544.13.1247.peg